A KEGG organism pathway
Organism: Burkholderia sp. PAMC 28687 (Prokaryotes > Bacteria > Betaproteobacteria > Burkholderia)
Projected from a reference pathway through KEGG orthologs, so not all of it need apply to this organism.

Reaction sequence 1:
1) 3-Phospho-D-glycerate => 3-Phosphonooxypyruvate. 3-Phospho-D-glycerate + NAD+ <=> 3-Phosphonooxypyruvate + NADH + H+ (R01513, EC 1.1.1.95). Catalysed by D-3-phosphoglycerate dehydrogenase / 2-oxoglutarate reductase: AX768_29185.
2) 3-Phosphonooxypyruvate => O-Phospho-L-serine. O-Phospho-L-serine + 2-Oxoglutarate <=> 3-Phosphonooxypyruvate + L-Glutamate (R04173, EC 2.6.1.52). Catalysed by phosphoserine aminotransferase: AX768_11255.
3) O-Phospho-L-serine => L-Serine. O-Phospho-L-serine + H2O <=> L-Serine + Orthophosphate (R00582, EC 3.1.3.3). Catalysed by phosphoserine phosphatase: AX768_07960.

Reaction sequence 2 (genes listed for only part of it):
1) Glycine => L-Serine. 5,10-Methylenetetrahydrofolate + Glycine + H2O <=> Tetrahydrofolate + L-Serine (R00945, EC 2.1.2.1). Catalysed by glycine hydroxymethyltransferase: glyA (AX768_12605), glyA (AX768_29515).
2) L-Serine => Hydroxypyruvate. L-Serine + Glyoxylate <=> Hydroxypyruvate + Glycine (R00588, EC 2.6.1.45). Catalysed by alanine-glyoxylate transaminase / serine-glyoxylate transaminase / serine-pyruvate transaminase: AX768_16520.
3) Hydroxypyruvate => D-Glycerate. Reaction R01388. No gene is listed for this step.
4) D-Glycerate => 2-Phospho-D-glycerate. Reaction R08572. No gene is listed for this step.
5) 2-Phospho-D-glycerate <=> Phosphoenolpyruvate. 2-Phospho-D-glycerate <=> Phosphoenolpyruvate + H2O (R00658, EC 4.2.1.11). Catalysed by enolase 1/2/3: eno (AX768_05250).
6) Phosphoenolpyruvate => Oxaloacetate. Orthophosphate + Oxaloacetate <=> H2O + Phosphoenolpyruvate + CO2 (R00345, EC 4.1.1.31). Catalysed by phosphoenolpyruvate carboxylase: AX768_03455.
7) Oxaloacetate => (S)-Malate. (S)-Malate + NAD+ <=> Oxaloacetate + NADH + H+ (R00342, EC 1.1.1.37). Catalysed by malate dehydrogenase: AX768_22875.
8) (S)-Malate => L-Malyl-CoA. Reaction R01256. No gene is listed for this step.
9) L-Malyl-CoA => Glyoxylate. Reaction R00473. No gene is listed for this step.
10) Glyoxylate => Glycine. Reaction R00588 (AX768_16520), as in step 2 of reaction sequence 2.

Further reactions:
- CO2 => Formylmethanofuran. Formylmethanofuran + 2 Oxidized ferredoxin + H2O <=> Methanofuran + 2 Reduced ferredoxin + CO2 + 2 H+ (R03015, EC 1.2.7.12). Catalysed by 4Fe-4S ferredoxin: AX768_16020.
- Acetate <=> Acetyl phosphate. ATP + Acetate <=> ADP + Acetyl phosphate (R00315, EC 2.7.2.1). Catalysed by acetate kinase: AX768_24950.
- Acetate <=> Acetyl-CoA. ATP + Acetate + CoA <=> AMP + Diphosphate + Acetyl-CoA (R00235, EC 6.2.1.1). Catalysed by acetyl-CoA synthetase: AX768_09695, AX768_28950.
- (2R)-3-Sulfolactate => 3-Sulfopyruvate. (2R)-3-Sulfolactate + NAD+ <=> 3-Sulfopyruvate + NADH + H+ (R07136, EC 1.1.1.37). Catalysed by malate dehydrogenase: AX768_22875.
- Glycerone phosphate <=> D-Fructose 1,6-bisphosphate. D-Fructose 1,6-bisphosphate <=> Glycerone phosphate + D-Glyceraldehyde 3-phosphate (R01068, EC 4.1.2.13). Catalysed by fructose-bisphosphate aldolase, class I: AX768_17520.
- D-Fructose 1,6-bisphosphate => D-Fructose 6-phosphate. D-Fructose 1,6-bisphosphate + H2O <=> D-Fructose 6-phosphate + Orthophosphate (R00762, EC 3.1.3.11). Catalysed by fructose-1,6-bisphosphatase I: AX768_03850.
- L-Serine => 5,10-Methylenetetrahydromethanopterin. L-Serine + 5,6,7,8-Tetrahydromethanopterin <=> 5,10-Methylenetetrahydromethanopterin + Glycine + H2O (R09099, EC 2.1.2.1). Catalysed by glycine hydroxymethyltransferase: glyA.
- 2-Phospho-D-glycerate <=> 3-Phospho-D-glycerate (R01518, EC 5.4.2.11). Catalysed by 2,3-bisphosphoglycerate-dependent phosphoglycerate mutase: gpmA (AX768_00500); 2,3-bisphosphoglycerate-dependent phosphoglycerate mutase: AX768_01175.
- Formate => CO2. Formate + NAD+ <=> H+ + CO2 + NADH (R00519, EC 1.17.1.9). Catalysed by formate dehydrogenase: AX768_15950; formate dehydrogenase major subunit: AX768_11320, AX768_22785, AX768_22790; formate dehydrogenase iron-sulfur subunit: AX768_11315, AX768_22780; formate dehydrogenase subunit delta: AX768_11325; formate dehydrogenase subunit gamma: AX768_11310, AX768_22775.
- Formylmethanofuran => Formate. Formylmethanofuran + H2O <=> Formate + Methanofuran (R08060, EC 1.2.7.12). Catalysed by 4Fe-4S ferredoxin: AX768_16020.
- Pyruvate => Phosphoenolpyruvate. ATP + Pyruvate + H2O <=> AMP + Phosphoenolpyruvate + Orthophosphate (R00199, EC 2.7.9.2). Catalysed by pyruvate, water dikinase: AX768_05835.
- Formaldehyde => Formate. Formaldehyde + NAD+ + H2O <=> Formate + NADH + H+ (R00604, EC 1.2.1.46). Catalysed by glutathione-independent formaldehyde dehydrogenase: AX768_29505.
- S-(Hydroxymethyl)glutathione => S-Formylglutathione. S-(Hydroxymethyl)glutathione + NAD+ <=> S-Formylglutathione + NADH + H+ (R06983, EC 1.1.1.284). Catalysed by S-(hydroxymethyl)glutathione dehydrogenase / alcohol dehydrogenase: AX768_02700.
- S-Formylglutathione => Formate. S-Formylglutathione + H2O <=> Formate + Glutathione (R00527, EC 3.1.2.12). Catalysed by S-formylglutathione hydrolase: AX768_02705.
- 5,6,7,8-Tetrahydromethanopterin + Formaldehyde => 5,10-Methylenetetrahydromethanopterin. 5,6,7,8-Tetrahydromethanopterin + Formaldehyde <=> 5,10-Methylenetetrahydromethanopterin + H2O (R08058, EC 4.2.1.147). Catalysed by 5,6,7,8-tetrahydromethanopterin hydro-lyase: AX768_29255.

Compounds on the reference map, across all species:
CO2; Pyruvate; Acetyl-CoA; Acetate; Oxaloacetate; Glycine; Glyoxylate; Formate; L-Serine; Formaldehyde; Phosphoenolpyruvate; L-Tyrosine; D-Fructose 6-phosphate; Tetrahydrofolate; Glycerone phosphate; D-Glyceraldehyde 3-phosphate; Methanol; 5,10-Methylenetetrahydrofolate; (S)-Malate; Hydroxypyruvate; Glycerone; 3-Phospho-D-glycerate; D-Ribulose 5-phosphate; Methylamine; Acetyl phosphate; D-Xylulose 5-phosphate; CO; D-Glycerate; 2-Oxoadipate; D-Fructose 1,6-bisphosphate; Tyramine; Dimethylamine; Trimethylamine; Sulfoacetaldehyde; 2-Phospho-D-glycerate; Methanofuran; Coenzyme F420; Formylmethanofuran; O-Phospho-L-serine; S-Formylglutathione; N-Methyl-L-glutamate; Reduced coenzyme F420; Trimethylamine N-oxide; 5,6,7,8-Tetrahydromethanopterin; 5-Formyl-5,6,7,8-tetrahydromethanopterin; Methane; 3-Phosphonooxypyruvate; Coenzyme M; 2-(Methylthio)ethanesulfonate; 5,10-Methenyltetrahydromethanopterin; L-Malyl-CoA; 5,10-Methylenetetrahydromethanopterin; 5-Methyl-5,6,7,8-tetrahydromethanopterin; Coenzyme B; 5-Amino-6-(1-D-ribitylamino)uracil; Coenzyme M 7-mercaptoheptanoylthreonine-phosphate heterodisulfide; 3-Sulfopyruvate; D-arabino-Hex-3-ulose 6-phosphate; (2R)-O-Phospho-3-sulfolactate; (2R)-3-Sulfolactate; S-(Hydroxymethyl)glutathione; (R)-(Homo)2-citrate; 2-Oxopimelate; 2-Oxosuberate; 7-Oxoheptanoic acid; 7-Mercaptoheptanoic acid; 7-Mercaptoheptanoylthreonine; (-)-threo-Iso(homo)2-citrate; (R)-(Homo)3-citrate; (-)-threo-Iso(homo)3-citrate; 5-Methyl-H4SPT; Tetrahydrosarcinapterin; Coenzyme F420-3; Coenzyme F420-1; Coenzyme F420-0; 7,8-Didemethyl-8-hydroxy-5-deazariboflavin; (2S)-Lactyl-2-diphospho-5'-guanosine; (2S)-2-Phospholactate; cis-(Homo)2-aconitate; cis-(Homo)3-aconitate; gamma-Glutamyltyramine; (5-Formylfuran-3-yl)methyl phosphate; [5-(Aminomethyl)furan-3-yl]methyl phosphate; [5-(Aminomethyl)furan-3-yl]methyl diphosphate; (4-{4-[2-(gamma-L-Glutamylamino)ethyl]phenoxymethyl}furan-2-yl)methanamine; 5-Amino-5-(4-hydroxybenzyl)-6-(D-ribitylimino)-5,6-dihydrouracil; Dehydro coenzyme F420-0; Enolpyruvoyl-2-diphospho-5'-guanosine

This pathway is Methane metabolism - Burkholderia sp. PAMC 28687.
KEGG pathway bui00680
Class: Metabolism > Energy metabolism

Methane is metabolized principally by methanotrophs and methanogens in the global carbon cycle. Methanotrophs consume methane as the only source of carbon, while methanogens produce methane as a metabolic byproduct. Methylotrophs, which are microorganisms that can obtain energy for growth by oxidizing one-carbon compounds, such as methanol and methane, are situated between methanotrophs and methanogens. Methanogens can obtain energy for growth by converting a limited number of substrates to methane under anaerobic conditions. Three types of methanogenic pathways are known: CO2 to methane, methanol to methane, and acetate to methane. Methanogens use 2-mercaptoethanesulfonate (CoM; coenzyme M) as the terminal methyl carrier in methanogenesis and have four enzymes for CoM biosynthesis. Coenzyme B-Coenzyme M heterodisulfide reductase (Hdr), requiring for the final reaction steps of methanogenic pathway, is divided into two types: cytoplasmic HdrABC in most methanogens and membrane-bound HdrED in Methanosarcina species. In methanotrophs and methyltrophs methane is oxidized to form formaldehyde, which is at the diverging point for further oxidation to CO2 for energy source and assimilation for biosynthesis. There are three pathways that convert formaldehyde to C2 or C3 compounds: serine pathway, ribulose monophosphate pathway, and xylulose monophosphate pathway. The first two pathways are found in prokaryotes and the third is found in yeast. As a special case of methylotrophs, various amines can be used as carbon sources in trimethylamine metabolism.

Modules complete in this genome:
- Serine biosynthesis, glycerate-3P => serine (M00020)

Related pathways:
- Glycolysis / Gluconeogenesis; Pentose phosphate pathway; Glycine, serine and threonine metabolism; Lysine biosynthesis; Glyoxylate and dicarboxylate metabolism; Other carbon fixation pathways; Riboflavin metabolism; Folate biosynthesis; Nitrogen metabolism; Sulfur metabolism
